# Metabolic pathways - Helicobacter pylori P12 (part 1 of 4)
KEGG pathway hpp01100
Organism: Helicobacter pylori P12 (Prokaryotes > Bacteria > Campylobacterota > Helicobacter)
The steps and any description are KEGG's general ones. This genome's genes are matched to them by orthology.
Class: Pathway map

Fatty acid biosynthesis, elongation (module M00083, complete in this genome)
Step 1: Acetyl-[acyl-carrier protein] + Malonyl-[acyl-carrier protein] <=> Acetoacetyl-[acp]. Acetyl-[acyl-carrier protein] + Malonyl-[acyl-carrier protein] <=> Acetoacetyl-[acp] + CO2 + Acyl-carrier protein (R04355, EC 2.3.1.179). Catalysed by 3-oxoacyl-[acyl-carrier-protein] synthase II: HPP12_0565.
Step 2: Acetoacetyl-[acp] <=> (3R)-3-Hydroxybutanoyl-[acyl-carrier protein]. (3R)-3-Hydroxybutanoyl-[acyl-carrier protein] + NADP+ <=> Acetoacetyl-[acp] + NADPH + H+ (R04533, EC 1.1.1.100). Catalysed by 3-oxoacyl-[acyl-carrier protein] reductase: fabG (HPP12_0567).
Step 3: (3R)-3-Hydroxybutanoyl-[acyl-carrier protein] <=> But-2-enoyl-[acyl-carrier protein]. (3R)-3-Hydroxybutanoyl-[acyl-carrier protein] <=> But-2-enoyl-[acyl-carrier protein] + H2O (R04428, EC 4.2.1.59). Catalysed by 3-hydroxyacyl-[acyl-carrier-protein] dehydratase: fabZ (HPP12_1371).
Step 4: But-2-enoyl-[acyl-carrier protein] <=> Butyryl-[acp]. Butyryl-[acp] + NAD+ <=> But-2-enoyl-[acyl-carrier protein] + NADH + H+ (R04429, EC 1.3.1.9). Catalysed by enoyl-[acyl-carrier protein] reductase I: fabI (HPP12_0196). Alternatively: Butyryl-[acp] + NADP+ <=> But-2-enoyl-[acyl-carrier protein] + NADPH + H+ (R04430, EC 1.3.1.10). Catalysed by enoyl-[acyl-carrier protein] reductase I: fabI.
Step 5: Butyryl-[acp] + Malonyl-[acyl-carrier protein] <=> 3-Oxohexanoyl-[acp]. Butyryl-[acp] + Malonyl-[acyl-carrier protein] <=> 3-Oxohexanoyl-[acp] + CO2 + Acyl-carrier protein (R04952, EC 2.3.1.179). Catalysed by 3-oxoacyl-[acyl-carrier-protein] synthase II: HPP12_0565.
Step 6: 3-Oxohexanoyl-[acp] <=> (3R)-3-Hydroxyhexanoyl-[acyl-carrier protein]. (3R)-3-Hydroxyhexanoyl-[acyl-carrier protein] + NADP+ <=> 3-Oxohexanoyl-[acp] + NADPH + H+ (R04953, EC 1.1.1.100). Catalysed by 3-oxoacyl-[acyl-carrier protein] reductase: fabG.
Step 7: (3R)-3-Hydroxyhexanoyl-[acyl-carrier protein] <=> trans-Hex-2-enoyl-[acp]. (3R)-3-Hydroxyhexanoyl-[acyl-carrier protein] <=> trans-Hex-2-enoyl-[acp] + H2O (R04954, EC 4.2.1.59). Catalysed by 3-hydroxyacyl-[acyl-carrier-protein] dehydratase: fabZ.
Step 8: trans-Hex-2-enoyl-[acp] <=> Hexanoyl-[acp]. Hexanoyl-[acp] + NAD+ <=> trans-Hex-2-enoyl-[acp] + NADH + H+ (R04955, EC 1.3.1.9). Catalysed by enoyl-[acyl-carrier protein] reductase I: fabI. Alternatively: Hexanoyl-[acp] + NADP+ <=> trans-Hex-2-enoyl-[acp] + NADPH + H+ (R04956, EC 1.3.1.10). Catalysed by enoyl-[acyl-carrier protein] reductase I: fabI.
Step 9: Hexanoyl-[acp] + Malonyl-[acyl-carrier protein] <=> 3-Oxooctanoyl-[acp]. Hexanoyl-[acp] + Malonyl-[acyl-carrier protein] <=> 3-Oxooctanoyl-[acp] + CO2 + Acyl-carrier protein (R04957, EC 2.3.1.179). Catalysed by 3-oxoacyl-[acyl-carrier-protein] synthase II: HPP12_0565.
Step 10: 3-Oxooctanoyl-[acp] <=> (3R)-3-Hydroxyoctanoyl-[acyl-carrier protein]. (3R)-3-Hydroxyoctanoyl-[acyl-carrier protein] + NADP+ <=> 3-Oxooctanoyl-[acp] + NADPH + H+ (R04536, EC 1.1.1.100). Catalysed by 3-oxoacyl-[acyl-carrier protein] reductase: fabG.
Step 11: (3R)-3-Hydroxyoctanoyl-[acyl-carrier protein] <=> trans-Oct-2-enoyl-[acp]. (3R)-3-Hydroxyoctanoyl-[acyl-carrier protein] <=> trans-Oct-2-enoyl-[acp] + H2O (R04537, EC 4.2.1.59). Catalysed by 3-hydroxyacyl-[acyl-carrier-protein] dehydratase: fabZ.
Step 12: trans-Oct-2-enoyl-[acp] <=> Octanoyl-[acp]. Octanoyl-[acp] + NAD+ <=> trans-Oct-2-enoyl-[acp] + NADH + H+ (R04958, EC 1.3.1.9). Catalysed by enoyl-[acyl-carrier protein] reductase I: fabI. Alternatively: Octanoyl-[acp] + NADP+ <=> trans-Oct-2-enoyl-[acp] + NADPH + H+ (R04959, EC 1.3.1.10). Catalysed by enoyl-[acyl-carrier protein] reductase I: fabI.
Step 13: Octanoyl-[acp] + Malonyl-[acyl-carrier protein] <=> 3-Oxodecanoyl-[acp]. Octanoyl-[acp] + Malonyl-[acyl-carrier protein] <=> 3-Oxodecanoyl-[acp] + CO2 + Acyl-carrier protein (R04960, EC 2.3.1.179). Catalysed by 3-oxoacyl-[acyl-carrier-protein] synthase II: HPP12_0565.
Step 14: 3-Oxodecanoyl-[acp] <=> (3R)-3-Hydroxydecanoyl-[acyl-carrier protein]. (3R)-3-Hydroxydecanoyl-[acyl-carrier protein] + NADP+ <=> 3-Oxodecanoyl-[acp] + NADPH (R04534, EC 1.1.1.100). Catalysed by 3-oxoacyl-[acyl-carrier protein] reductase: fabG.
Step 15: (3R)-3-Hydroxydecanoyl-[acyl-carrier protein] <=> trans-Dec-2-enoyl-[acp]. (3R)-3-Hydroxydecanoyl-[acyl-carrier protein] <=> trans-Dec-2-enoyl-[acp] + H2O (R04535, EC 4.2.1.59). Catalysed by 3-hydroxyacyl-[acyl-carrier-protein] dehydratase: fabZ.
Step 16: trans-Dec-2-enoyl-[acp] <=> Decanoyl-[acp]. Decanoyl-[acp] + NAD+ <=> trans-Dec-2-enoyl-[acp] + NADH + H+ (R04961, EC 1.3.1.9). Catalysed by enoyl-[acyl-carrier protein] reductase I: fabI. Alternatively: Decanoyl-[acp] + NADP+ <=> trans-Dec-2-enoyl-[acp] + NADPH + H+ (R04962, EC 1.3.1.10). Catalysed by enoyl-[acyl-carrier protein] reductase I: fabI.
Step 17: Decanoyl-[acp] + Malonyl-[acyl-carrier protein] <=> 3-Oxododecanoyl-[acp]. Decanoyl-[acp] + Malonyl-[acyl-carrier protein] <=> 3-Oxododecanoyl-[acp] + CO2 + Acyl-carrier protein (R04963, EC 2.3.1.179). Catalysed by 3-oxoacyl-[acyl-carrier-protein] synthase II: HPP12_0565.
Step 18: 3-Oxododecanoyl-[acp] <=> (3R)-3-Hydroxydodecanoyl-[acyl-carrier protein]. (3R)-3-Hydroxydodecanoyl-[acyl-carrier protein] + NADP+ <=> 3-Oxododecanoyl-[acp] + NADPH + H+ (R04964, EC 1.1.1.100). Catalysed by 3-oxoacyl-[acyl-carrier protein] reductase: fabG.
Step 19: (3R)-3-Hydroxydodecanoyl-[acyl-carrier protein] <=> trans-Dodec-2-enoyl-[acp]. (3R)-3-Hydroxydodecanoyl-[acyl-carrier protein] <=> trans-Dodec-2-enoyl-[acp] + H2O (R04965, EC 4.2.1.59). Catalysed by 3-hydroxyacyl-[acyl-carrier-protein] dehydratase: fabZ.
Step 20: trans-Dodec-2-enoyl-[acp] <=> Dodecanoyl-[acyl-carrier protein]. Dodecanoyl-[acyl-carrier protein] + NAD+ <=> trans-Dodec-2-enoyl-[acp] + NADH + H+ (R04724, EC 1.3.1.9). Catalysed by enoyl-[acyl-carrier protein] reductase I: fabI. Alternatively: Dodecanoyl-[acyl-carrier protein] + NADP+ <=> trans-Dodec-2-enoyl-[acp] + NADPH + H+ (R04725, EC 1.3.1.10). Catalysed by enoyl-[acyl-carrier protein] reductase I: fabI.
Step 21: Dodecanoyl-[acyl-carrier protein] + Malonyl-[acyl-carrier protein] <=> 3-Oxotetradecanoyl-[acp]. Dodecanoyl-[acyl-carrier protein] + Malonyl-[acyl-carrier protein] <=> 3-Oxotetradecanoyl-[acp] + CO2 + Acyl-carrier protein (R04726, EC 2.3.1.179). Catalysed by 3-oxoacyl-[acyl-carrier-protein] synthase II: HPP12_0565.
Step 22: 3-Oxotetradecanoyl-[acp] <=> (3R)-3-Hydroxytetradecanoyl-[acyl-carrier protein]. (3R)-3-Hydroxytetradecanoyl-[acyl-carrier protein] + NADP+ <=> 3-Oxotetradecanoyl-[acp] + NADPH + H+ (R04566, EC 1.1.1.100). Catalysed by 3-oxoacyl-[acyl-carrier protein] reductase: fabG.
Step 23: (3R)-3-Hydroxytetradecanoyl-[acyl-carrier protein] <=> trans-Tetradec-2-enoyl-[acp]. (3R)-3-Hydroxytetradecanoyl-[acyl-carrier protein] <=> trans-Tetradec-2-enoyl-[acp] + H2O (R04568, EC 4.2.1.59). Catalysed by 3-hydroxyacyl-[acyl-carrier-protein] dehydratase: fabZ.
Step 24: trans-Tetradec-2-enoyl-[acp] <=> Tetradecanoyl-[acp]. Tetradecanoyl-[acp] + NAD+ <=> trans-Tetradec-2-enoyl-[acp] + NADH + H+ (R04966, EC 1.3.1.9). Catalysed by enoyl-[acyl-carrier protein] reductase I: fabI. Alternatively: Tetradecanoyl-[acp] + NADP+ <=> trans-Tetradec-2-enoyl-[acp] + NADPH + H+ (R04967, EC 1.3.1.10). Catalysed by enoyl-[acyl-carrier protein] reductase I: fabI.
Step 25: Tetradecanoyl-[acp] + Malonyl-[acyl-carrier protein] <=> 3-Oxohexadecanoyl-[acp]. Tetradecanoyl-[acp] + Malonyl-[acyl-carrier protein] <=> 3-Oxohexadecanoyl-[acp] + CO2 + Acyl-carrier protein (R04968, EC 2.3.1.179). Catalysed by 3-oxoacyl-[acyl-carrier-protein] synthase II: HPP12_0565.
Step 26: 3-Oxohexadecanoyl-[acp] <=> (3R)-3-Hydroxypalmitoyl-[acyl-carrier protein]. (3R)-3-Hydroxypalmitoyl-[acyl-carrier protein] + NADP+ <=> 3-Oxohexadecanoyl-[acp] + NADPH + H+ (R04543, EC 1.1.1.100). Catalysed by 3-oxoacyl-[acyl-carrier protein] reductase: fabG.
Step 27: (3R)-3-Hydroxypalmitoyl-[acyl-carrier protein] <=> trans-Hexadec-2-enoyl-[acp]. (3R)-3-Hydroxypalmitoyl-[acyl-carrier protein] <=> trans-Hexadec-2-enoyl-[acp] + H2O (R04544, EC 4.2.1.59). Catalysed by 3-hydroxyacyl-[acyl-carrier-protein] dehydratase: fabZ.
Step 28: trans-Hexadec-2-enoyl-[acp] <=> Hexadecanoyl-[acp]. Hexadecanoyl-[acp] + NAD+ <=> trans-Hexadec-2-enoyl-[acp] + NADH + H+ (R04969, EC 1.3.1.9). Catalysed by enoyl-[acyl-carrier protein] reductase I: fabI. Alternatively: Hexadecanoyl-[acp] + NADP+ <=> trans-Hexadec-2-enoyl-[acp] + NADPH + H+ (R04970, EC 1.3.1.10). Catalysed by enoyl-[acyl-carrier protein] reductase I: fabI.

Heme biosynthesis, plants and bacteria, glutamate => heme (module M00121, complete in this genome)
Step 1: L-Glutamate <=> L-Glutamyl-tRNA(Glu). tRNA(Glu) + L-Glutamate + ATP <=> L-Glutamyl-tRNA(Glu) + Diphosphate + AMP (R05578, EC 6.1.1.17). Catalysed by glutamyl-tRNA synthetase: HPP12_0486, gltX (HPP12_0656).
Step 2: L-Glutamyl-tRNA(Glu) <=> (S)-4-Amino-5-oxopentanoate. L-Glutamyl-tRNA(Glu) + NADPH + H+ <=> (S)-4-Amino-5-oxopentanoate + tRNA(Glu) + NADP+ (R04109, EC 1.2.1.70). Catalysed by glutamyl-tRNA reductase: hemA (HPP12_0239).
Step 3: (S)-4-Amino-5-oxopentanoate <=> 5-Aminolevulinate. 5-Aminolevulinate <=> (S)-4-Amino-5-oxopentanoate (R02272, EC 5.4.3.8). Catalysed by glutamate-1-semialdehyde 2,1-aminomutase: hemL (HPP12_0305).
Step 4: 5-Aminolevulinate <=> Porphobilinogen. 2 5-Aminolevulinate <=> Porphobilinogen + 2 H2O (R00036, EC 4.2.1.24). Catalysed by porphobilinogen synthase: hemB (HPP12_0161).
Step 5: Porphobilinogen <=> Hydroxymethylbilane. 4 Porphobilinogen + H2O <=> Hydroxymethylbilane + 4 Ammonia (R00084, EC 2.5.1.61). Catalysed by hydroxymethylbilane synthase: hemC (HPP12_0237).
Step 6: Hydroxymethylbilane <=> Uroporphyrinogen III. Hydroxymethylbilane <=> Uroporphyrinogen III + H2O (R03165, EC 4.2.1.75). Catalysed by uroporphyrinogen-III synthase: hemD (HPP12_1190).
Step 7: Uroporphyrinogen III <=> Coproporphyrinogen III. Uroporphyrinogen III <=> Coproporphyrinogen III + 4 CO2 (R03197, EC 4.1.1.37). Catalysed by uroporphyrinogen decarboxylase: hemE (HPP12_0612).
Step 8: Coproporphyrinogen III <=> Protoporphyrinogen IX. Coproporphyrinogen III + 2 S-Adenosyl-L-methionine <=> Protoporphyrinogen IX + 2 CO2 + 2 L-Methionine + 2 5'-Deoxyadenosine (R06895, EC 1.3.98.3). Catalysed by oxygen-independent coproporphyrinogen III oxidase: hemN-1 (HPP12_0678).
Step 9: Protoporphyrinogen IX <=> Protoporphyrin. Protoporphyrinogen IX + 3 Acceptor <=> Protoporphyrin + 3 Reduced acceptor (R12605, EC 1.3.99.-). Catalysed by protoporphyrinogen IX oxidase: HPP12_1462.
Step 10: Protoporphyrin <=> Heme. Protoporphyrin + Fe2+ <=> Heme + 2 H+ (R00310, EC 4.98.1.1). Catalysed by protoporphyrin/coproporphyrin ferrochelatase: hemH (HPP12_1045).

Deoxyribonucleotide biosynthesis, ADP/GDP/CDP/UDP => dATP/dGTP/dCTP/dUTP (module M00053, complete in this genome)
Step 1: ADP <=> dADP. dADP + Thioredoxin disulfide + H2O <=> Thioredoxin + ADP (R02017, EC 1.17.4.1). Catalysed by ribonucleoside-diphosphate reductase alpha chain: nrdA (HPP12_0691); ribonucleoside-diphosphate reductase beta chain: nrdB (HPP12_1056).
Step 2: dADP <=> dATP. ATP + dADP <=> ADP + dATP (R01137, EC 2.7.4.6). Catalysed by nucleoside-diphosphate kinase: ndk (HPP12_0199).
Step 3: New starting compound: GDP <=> dGDP. dGDP + Thioredoxin disulfide + H2O <=> GDP + Thioredoxin (R02019, EC 1.17.4.1). Catalysed by ribonucleoside-diphosphate reductase alpha chain: nrdA; ribonucleoside-diphosphate reductase beta chain: nrdB.
Step 4: dGDP <=> dGTP. ATP + dGDP <=> ADP + dGTP (R01857, EC 2.7.4.6). Catalysed by nucleoside-diphosphate kinase: ndk.
Step 5: New starting compound: CDP <=> dCDP. dCDP + Thioredoxin disulfide + H2O <=> Thioredoxin + CDP (R02024, EC 1.17.4.1). Catalysed by ribonucleoside-diphosphate reductase alpha chain: nrdA; ribonucleoside-diphosphate reductase beta chain: nrdB.
Step 6: dCDP <=> dCTP. ATP + dCDP <=> ADP + dCTP (R02326, EC 2.7.4.6). Catalysed by nucleoside-diphosphate kinase: ndk.
Step 7: New starting compound: UDP <=> dUDP. dUDP + Thioredoxin disulfide + H2O <=> Thioredoxin + UDP (R02018, EC 1.17.4.1). Catalysed by ribonucleoside-diphosphate reductase alpha chain: nrdA; ribonucleoside-diphosphate reductase beta chain: nrdB.
Step 8: dUDP <=> dUTP. ATP + dUDP <=> ADP + dUTP (R02331, EC 2.7.4.6). Catalysed by nucleoside-diphosphate kinase: ndk.

PreQ1 biosynthesis, GTP => 7-Aminomethyl-7-deazaguanine (module M00988, complete in this genome)
Step 1: GTP <=> Formamidopyrimidine nucleoside triphosphate. GTP + H2O <=> Formamidopyrimidine nucleoside triphosphate (R00428, EC 3.5.4.16). Catalysed by GTP cyclohydrolase IA: folE (HPP12_0925); GTP cyclohydrolase I: HPP12_0955.
Step 2: Formamidopyrimidine nucleoside triphosphate <=> 2,5-Diaminopyrimidine nucleoside triphosphate. Formamidopyrimidine nucleoside triphosphate + H2O <=> 2,5-Diaminopyrimidine nucleoside triphosphate + Formate (R05046, EC 3.5.4.16). Catalysed by GTP cyclohydrolase IA: folE; GTP cyclohydrolase I: HPP12_0955.
Step 3: 2,5-Diaminopyrimidine nucleoside triphosphate <=> 2,5-Diamino-6-(5'-triphosphoryl-3',4'-trihydroxy-2'-oxopentyl)-amino-4-oxopyrimidine (R05048, EC 3.5.4.16). Catalysed by GTP cyclohydrolase IA: folE; GTP cyclohydrolase I: HPP12_0955.
Step 4: 2,5-Diamino-6-(5'-triphosphoryl-3',4'-trihydroxy-2'-oxopentyl)-amino-4-oxopyrimidine <=> 7,8-Dihydroneopterin 3'-triphosphate. 7,8-Dihydroneopterin 3'-triphosphate + H2O <=> 2,5-Diamino-6-(5'-triphosphoryl-3',4'-trihydroxy-2'-oxopentyl)-amino-4-oxopyrimidine (R04639, EC 3.5.4.16). Catalysed by GTP cyclohydrolase IA: folE; GTP cyclohydrolase I: HPP12_0955.
Step 5: 7,8-Dihydroneopterin 3'-triphosphate <=> 6-Carboxy-5,6,7,8-tetrahydropterin. 7,8-Dihydroneopterin 3'-triphosphate + H2O <=> 6-Carboxy-5,6,7,8-tetrahydropterin + Acetaldehyde + Triphosphate (R09959, EC 4.1.2.50). Catalysed by 6-pyruvoyltetrahydropterin/6-carboxytetrahydropterin synthase: HPP12_0929.
Step 6: 6-Carboxy-5,6,7,8-tetrahydropterin <=> 7-Carboxy-7-carbaguanine. 6-Carboxy-5,6,7,8-tetrahydropterin <=> 7-Carboxy-7-carbaguanine + Ammonia (R10002, EC 4.3.99.3). Catalysed by 7-carboxy-7-deazaguanine synthase: HPP12_0930.
Step 7: 7-Carboxy-7-carbaguanine <=> 7-Cyano-7-carbaguanine. 2 ATP + Ammonia + 7-Carboxy-7-carbaguanine <=> 2 AMP + 2 Diphosphate + 7-Cyano-7-carbaguanine (R09978, EC 6.3.4.20). Catalysed by 7-cyano-7-deazaguanine synthase: exsB (HPP12_0651).
Step 8: 7-Cyano-7-carbaguanine <=> 7-Aminomethyl-7-carbaguanine. 7-Aminomethyl-7-carbaguanine + 2 NADP+ <=> 7-Cyano-7-carbaguanine + 2 NADPH + 2 H+ (R07605, EC 1.7.1.13). Catalysed by 7-cyano-7-deazaguanine reductase: HPP12_1385.

Shikimate pathway, phosphoenolpyruvate + erythrose-4P => chorismate (module M00022, complete in this genome)
Step 1: Phosphoenolpyruvate + D-Erythrose 4-phosphate <=> 2-Dehydro-3-deoxy-D-arabino-heptonate 7-phosphate. Phosphoenolpyruvate + D-Erythrose 4-phosphate + H2O <=> 2-Dehydro-3-deoxy-D-arabino-heptonate 7-phosphate + Orthophosphate (R01826, EC 2.5.1.54). Catalysed by 3-deoxy-7-phosphoheptulonate synthase: HPP12_0132.
Step 2: 2-Dehydro-3-deoxy-D-arabino-heptonate 7-phosphate <=> 3-Dehydroquinate. 2-Dehydro-3-deoxy-D-arabino-heptonate 7-phosphate <=> 3-Dehydroquinate + Orthophosphate (R03083, EC 4.2.3.4). Catalysed by 3-dehydroquinate synthase: aroB (HPP12_0282).
Step 3: 3-Dehydroquinate <=> 3-Dehydroshikimate. 3-Dehydroquinate <=> 3-Dehydroshikimate + H2O (R03084, EC 4.2.1.10). Catalysed by 3-dehydroquinate dehydratase II: HPP12_0406.
Step 4: 3-Dehydroshikimate <=> Shikimate. Shikimate + NADP+ <=> 3-Dehydroshikimate + NADPH + H+ (R02413, EC 1.1.1.25). Catalysed by shikimate dehydrogenase: aroE (HPP12_1215).
Step 5: Shikimate <=> Shikimate 3-phosphate. ATP + Shikimate <=> ADP + Shikimate 3-phosphate (R02412, EC 2.7.1.71). Catalysed by shikimate kinase: aroK (HPP12_0156).
Step 6: Shikimate 3-phosphate <=> 5-O-(1-Carboxyvinyl)-3-phosphoshikimate. Phosphoenolpyruvate + Shikimate 3-phosphate <=> Orthophosphate + 5-O-(1-Carboxyvinyl)-3-phosphoshikimate (R03460, EC 2.5.1.19). Catalysed by 3-phosphoshikimate 1-carboxyvinyltransferase: aroA (HPP12_1019).
Step 7: 5-O-(1-Carboxyvinyl)-3-phosphoshikimate <=> Chorismate. 5-O-(1-Carboxyvinyl)-3-phosphoshikimate <=> Chorismate + Orthophosphate (R01714, EC 4.2.3.5). Catalysed by chorismate synthase: aroC (HPP12_0676).

Citrate cycle, first carbon oxidation, oxaloacetate => 2-oxoglutarate (module M00010, complete in this genome)
Step 1: Oxaloacetate + Acetyl-CoA <=> Citrate. Citrate + CoA <=> Acetyl-CoA + H2O + Oxaloacetate (R00351, EC 2.3.3.1). Catalysed by citrate synthase: gltA (HPP12_0022).
Step 2: Citrate <=> Isocitrate. Citrate <=> cis-Aconitate + H2O (R01325, EC 4.2.1.3). Catalysed by aconitate hydratase 2 / 2-methylisocitrate dehydratase: acnB (HPP12_0788). Then: Isocitrate <=> cis-Aconitate + H2O (R01900, EC 4.2.1.3). Catalysed by aconitate hydratase 2 / 2-methylisocitrate dehydratase: acnB. Alternatively: Citrate <=> Isocitrate (R01324, EC 4.2.1.3). Catalysed by aconitate hydratase 2 / 2-methylisocitrate dehydratase: acnB.
Step 3: Isocitrate <=> 2-Oxoglutarate. Isocitrate + NADP+ <=> Oxalosuccinate + NADPH + H+ (R01899, EC 1.1.1.42). Catalysed by isocitrate dehydrogenase: icd (HPP12_0023). Then: Oxalosuccinate <=> 2-Oxoglutarate + CO2 (R00268, EC 1.1.1.42). Catalysed by isocitrate dehydrogenase: icd. Alternatively: Isocitrate + NADP+ <=> 2-Oxoglutarate + CO2 + NADPH + H+ (R00267, EC 1.1.1.42). Catalysed by isocitrate dehydrogenase: icd.

UDP-MurNAc biosynthesis, Fru-6P => UDP-MurNAc (module M00995, complete in this genome)
Step 1: D-Fructose 6-phosphate <=> D-Glucosamine 6-phosphate. L-Glutamine + D-Fructose 6-phosphate <=> L-Glutamate + D-Glucosamine 6-phosphate (R00768, EC 2.6.1.16). Catalysed by glutamine---fructose-6-phosphate transaminase (isomerizing): glmS (HPP12_1506).
Step 2: D-Glucosamine 6-phosphate <=> alpha-D-Glucosamine 1-phosphate. alpha-D-Glucosamine 1-phosphate <=> D-Glucosamine 6-phosphate (R02060, EC 5.4.2.10). Catalysed by phosphoglucosamine mutase: HPP12_0079.
Step 3: alpha-D-Glucosamine 1-phosphate <=> N-Acetyl-alpha-D-glucosamine 1-phosphate. Acetyl-CoA + alpha-D-Glucosamine 1-phosphate <=> CoA + N-Acetyl-alpha-D-glucosamine 1-phosphate (R05332, EC 2.3.1.157). Catalysed by bifunctional UDP-N-acetylglucosamine pyrophosphorylase / glucosamine-1-phosphate N-acetyltransferase: glmU (HPP12_0696).
Step 4: N-Acetyl-alpha-D-glucosamine 1-phosphate <=> UDP-N-acetyl-alpha-D-glucosamine. UTP + N-Acetyl-alpha-D-glucosamine 1-phosphate <=> Diphosphate + UDP-N-acetyl-alpha-D-glucosamine (R00416, EC 2.7.7.23). Catalysed by bifunctional UDP-N-acetylglucosamine pyrophosphorylase / glucosamine-1-phosphate N-acetyltransferase: glmU.
Step 5: UDP-N-acetyl-alpha-D-glucosamine <=> UDP-N-acetyl-3-(1-carboxyvinyl)-D-glucosamine. Phosphoenolpyruvate + UDP-N-acetyl-alpha-D-glucosamine <=> UDP-N-acetyl-3-(1-carboxyvinyl)-D-glucosamine + Orthophosphate (R00660, EC 2.5.1.7). Catalysed by UDP-N-acetylglucosamine 1-carboxyvinyltransferase: HPP12_0661.
Step 6: UDP-N-acetyl-3-(1-carboxyvinyl)-D-glucosamine <=> UDP-N-acetylmuramate. UDP-N-acetylmuramate + NAD+ <=> UDP-N-acetyl-3-(1-carboxyvinyl)-D-glucosamine + NADH + H+ (R03191, EC 1.3.1.98). Catalysed by UDP-N-acetylmuramate dehydrogenase: murB (HPP12_1391). Alternatively: UDP-N-acetylmuramate + NADP+ <=> UDP-N-acetyl-3-(1-carboxyvinyl)-D-glucosamine + NADPH + H+ (R03192, EC 1.3.1.98). Catalysed by UDP-N-acetylmuramate dehydrogenase: murB.

Tryptophan biosynthesis, chorismate => tryptophan (module M00023, complete in this genome)
Step 1: Chorismate <=> Anthranilate. Chorismate + Ammonia <=> Anthranilate + Pyruvate + H2O (R00985, EC 4.1.3.27). Catalysed by anthranilate synthase component I: trpE (HPP12_1248); anthranilate synthase component II: trpG (HPP12_1247). Alternatively: Chorismate + L-Glutamine <=> Anthranilate + Pyruvate + L-Glutamate (R00986, EC 4.1.3.27). Catalysed by anthranilate synthase component I: trpE; anthranilate synthase component II: trpG.
Step 2: Anthranilate <=> N-(5-Phospho-D-ribosyl)anthranilate. N-(5-Phospho-D-ribosyl)anthranilate + Diphosphate <=> Anthranilate + 5-Phospho-alpha-D-ribose 1-diphosphate (R01073, EC 2.4.2.18). Catalysed by anthranilate phosphoribosyltransferase: trpD (HPP12_1246).
Step 3: N-(5-Phospho-D-ribosyl)anthranilate <=> 1-(2-Carboxyphenylamino)-1-deoxy-D-ribulose 5-phosphate (R03509, EC 5.3.1.24). Catalysed by indole-3-glycerol phosphate synthase / phosphoribosylanthranilate isomerase: trpC (HPP12_1245).
Step 4: 1-(2-Carboxyphenylamino)-1-deoxy-D-ribulose 5-phosphate <=> Indoleglycerol phosphate. 1-(2-Carboxyphenylamino)-1-deoxy-D-ribulose 5-phosphate <=> Indoleglycerol phosphate + CO2 + H2O (R03508, EC 4.1.1.48). Catalysed by indole-3-glycerol phosphate synthase: HPP12_0275; indole-3-glycerol phosphate synthase / phosphoribosylanthranilate isomerase: trpC.
Step 5: Indoleglycerol phosphate <=> L-Tryptophan. L-Serine + Indoleglycerol phosphate <=> L-Tryptophan + D-Glyceraldehyde 3-phosphate + H2O (R02722, EC 4.2.1.20). Catalysed by tryptophan synthase alpha chain: trpA (HPP12_1243); tryptophan synthase beta chain: trpB (HPP12_1244).

Threonine biosynthesis, aspartate => homoserine => threonine (module M00018, complete in this genome)
Step 1: L-Aspartate <=> 4-Phospho-L-aspartate. ATP + L-Aspartate <=> ADP + 4-Phospho-L-aspartate (R00480, EC 2.7.2.4). Catalysed by aspartate kinase: lysC (HPP12_1195).
Step 2: 4-Phospho-L-aspartate <=> L-Aspartate 4-semialdehyde. L-Aspartate 4-semialdehyde + Orthophosphate + NADP+ <=> 4-Phospho-L-aspartate + NADPH + H+ (R02291, EC 1.2.1.11). Catalysed by aspartate-semialdehyde dehydrogenase: asd (HPP12_1155).
Step 3: L-Aspartate 4-semialdehyde <=> L-Homoserine. L-Homoserine + NAD+ <=> L-Aspartate 4-semialdehyde + NADH + H+ (R01773, EC 1.1.1.3). Catalysed by homoserine dehydrogenase: hom (HPP12_0829). Alternatively: L-Homoserine + NADP+ <=> L-Aspartate 4-semialdehyde + NADPH + H+ (R01775, EC 1.1.1.3). Catalysed by homoserine dehydrogenase: hom.
Step 4: L-Homoserine <=> O-Phospho-L-homoserine. ATP + L-Homoserine <=> ADP + O-Phospho-L-homoserine (R01771, EC 2.7.1.39). Catalysed by homoserine kinase: thrB (HPP12_0394).
Step 5: O-Phospho-L-homoserine <=> L-Threonine. O-Phospho-L-homoserine + H2O <=> L-Threonine + Orthophosphate (R01466, EC 4.2.3.1). Catalysed by threonine synthase: thrC (HPP12_0100).

Pyrimidine deoxyribonucleotide biosynthesis, UDP => dTTP (module M00938, complete in this genome)
Step 1: UDP <=> dUDP. Reaction R02018 (nrdA, nrdB), as in step 7 of module M00053.
Step 2: dUDP <=> dUTP. Reaction R02331 (ndk), as in step 8 of module M00053.
Step 3: dUTP <=> dUMP. dUTP + H2O <=> dUMP + Diphosphate (R02100, EC 3.6.1.23). Catalysed by dUTP diphosphatase: dut (HPP12_0865).
Step 4: dUMP <=> dTMP. 5,10-Methylenetetrahydrofolate + dUMP + NADPH + H+ <=> Tetrahydrofolate + dTMP + NADP+ (R06613, EC 2.1.1.148). Catalysed by thymidylate synthase (FAD): HPP12_1507.
Step 5: dTMP <=> dTDP. ATP + dTMP <=> ADP + dTDP (R02094, EC 2.7.4.9). Catalysed by dTMP kinase: tmk (HPP12_1452).
Step 6: dTDP <=> dTTP. ATP + dTDP <=> ADP + dTTP (R02093, EC 2.7.4.6). Catalysed by nucleoside-diphosphate kinase: ndk.

CMP-Pse5Ac7Ac biosynthesis, UDP-GlcNAc => CMP-Pse5Ac7Ac (module M01007, complete in this genome)
Step 1: UDP-N-acetyl-alpha-D-glucosamine <=> UDP-2-acetamido-2,6-dideoxy-beta-L-arabino-hexos-4-ulose. UDP-N-acetyl-alpha-D-glucosamine <=> UDP-2-acetamido-2,6-dideoxy-beta-L-arabino-hexos-4-ulose + H2O (R09697, EC 4.2.1.115). Catalysed by UDP-N-acetylglucosamine 4,6-dehydratase: HPP12_0846.
Step 2: UDP-2-acetamido-2,6-dideoxy-beta-L-arabino-hexos-4-ulose <=> UDP-4-amino-4,6-dideoxy-N-acetyl-beta-L-altrosamine. UDP-4-amino-4,6-dideoxy-N-acetyl-beta-L-altrosamine + 2-Oxoglutarate <=> UDP-2-acetamido-2,6-dideoxy-beta-L-arabino-hexos-4-ulose + L-Glutamate (R09825, EC 2.6.1.92). Catalysed by UDP-4-amino-4,6-dideoxy-L-N-acetyl-beta-L-altrosamine transaminase: HPP12_1055.
Step 3: UDP-4-amino-4,6-dideoxy-N-acetyl-beta-L-altrosamine <=> UDP-2,4-bis(acetamido)-2,4,6-trideoxy-beta-L-altropyranose. UDP-4-amino-4,6-dideoxy-N-acetyl-beta-L-altrosamine + Acetyl-CoA <=> UDP-2,4-bis(acetamido)-2,4,6-trideoxy-beta-L-altropyranose + CoA (R09842, EC 2.3.1.202). Catalysed by UDP-4-amino-4,6-dideoxy-N-acetyl-beta-L-altrosamine N-acetyltransferase: flaG-1 (HPP12_0325).
Step 4: UDP-2,4-bis(acetamido)-2,4,6-trideoxy-beta-L-altropyranose <=> 2,4-Bis(acetamido)-2,4,6-trideoxy-beta-L-altropyranose. UDP-2,4-bis(acetamido)-2,4,6-trideoxy-beta-L-altropyranose + H2O <=> 2,4-Bis(acetamido)-2,4,6-trideoxy-beta-L-altropyranose + UDP (R09834, EC 3.6.1.57). Catalysed by UDP-2,4-diacetamido-2,4,6-trideoxy-beta-L-altropyranose hydrolase: HPP12_0324.
Step 5: 2,4-Bis(acetamido)-2,4,6-trideoxy-beta-L-altropyranose <=> Pseudaminic acid. 2,4-Bis(acetamido)-2,4,6-trideoxy-beta-L-altropyranose + Phosphoenolpyruvate + H2O <=> Pseudaminic acid + Orthophosphate (R09841, EC 2.5.1.97). Catalysed by pseudaminic acid synthase: HPP12_0178.
Step 6: Pseudaminic acid <=> CMP-pseudaminic acid. Pseudaminic acid + CTP <=> CMP-pseudaminic acid + Diphosphate (R09843, EC 2.7.7.81). Catalysed by pseudaminic acid cytidylyltransferase: HPP12_0323.

Guanine ribonucleotide biosynthesis, IMP => GDP,GTP (module M00050, complete in this genome)
Step 1: IMP <=> Xanthosine 5'-phosphate. IMP + NAD+ + H2O <=> Xanthosine 5'-phosphate + NADH + H+ (R01130, EC 1.1.1.205). Catalysed by IMP dehydrogenase: guaB (HPP12_0836).
Step 2: Xanthosine 5'-phosphate <=> GMP. ATP + Xanthosine 5'-phosphate + Ammonia <=> AMP + Diphosphate + GMP (R01230, EC 6.3.5.2). Catalysed by GMP synthase (glutamine-hydrolysing): guaA (HPP12_1011). Alternatively: ATP + Xanthosine 5'-phosphate + L-Glutamine + H2O <=> AMP + Diphosphate + GMP + L-Glutamate (R01231, EC 6.3.5.2). Catalysed by GMP synthase (glutamine-hydrolysing): guaA.
Step 3: GMP <=> GDP. ATP + GMP <=> ADP + GDP (R00332, EC 2.7.4.8). Catalysed by guanylate kinase: gmk (HPP12_0318).
Step 4: GDP <=> GTP. ATP + GDP <=> ADP + GTP (R00330, EC 2.7.4.6). Catalysed by nucleoside-diphosphate kinase: ndk.

Pyrimidine ribonucleotide biosynthesis, UMP => UDP/UTP,CDP/CTP (module M00052, complete in this genome)
Step 1: UMP <=> UDP. ATP + UMP <=> ADP + UDP (R00158, EC 2.7.4.22). Catalysed by uridylate kinase: pyrH (HPP12_0786).
Step 2: UDP <=> UTP. ATP + UDP <=> ADP + UTP (R00156, EC 2.7.4.6). Catalysed by nucleoside-diphosphate kinase: ndk.
Step 3: UTP <=> CTP. ATP + UTP + Ammonia <=> ADP + Orthophosphate + CTP (R00571, EC 6.3.4.2). Catalysed by CTP synthase: pyrG (HPP12_0343). Alternatively: ATP + UTP + L-Glutamine + H2O <=> ADP + Orthophosphate + CTP + L-Glutamate (R00573, EC 6.3.4.2). Catalysed by CTP synthase: pyrG.
Step 4: CTP <=> CDP. ATP + CDP <=> ADP + CTP (R00570, EC 2.7.4.6). Catalysed by nucleoside-diphosphate kinase: ndk.

ADP-LDmanHep biosynthesis, sedoheptulose-7P => ADP-LDmanHep (module M00064, complete in this genome)
Step 1: Sedoheptulose 7-phosphate <=> D-glycero-beta-D-manno-Heptose 7-phosphate (R05645, EC 5.3.1.28). Catalysed by D-sedoheptulose 7-phosphate isomerase: gmhA (HPP12_0857).
Step 2: D-glycero-beta-D-manno-Heptose 7-phosphate <=> D-glycero-beta-D-manno-Heptose 1,7-bisphosphate. ATP + D-glycero-beta-D-manno-Heptose 7-phosphate <=> ADP + D-glycero-beta-D-manno-Heptose 1,7-bisphosphate (R05646, EC 2.7.1.167). Catalysed by D-beta-D-heptose 7-phosphate kinase / D-beta-D-heptose 1-phosphate adenosyltransferase: waaE (HPP12_0858).
Step 3: D-glycero-beta-D-manno-Heptose 1,7-bisphosphate <=> D-glycero-beta-D-manno-Heptose 1-phosphate. D-glycero-beta-D-manno-Heptose 1,7-bisphosphate + H2O <=> D-glycero-beta-D-manno-Heptose 1-phosphate + Orthophosphate (R05647, EC 3.1.3.82). Catalysed by D-glycero-D-manno-heptose 1,7-bisphosphate phosphatase: HPP12_0860.
Step 4: D-glycero-beta-D-manno-Heptose 1-phosphate <=> ADP-D-glycero-beta-D-manno-heptose. ATP + D-glycero-beta-D-manno-Heptose 1-phosphate <=> Diphosphate + ADP-D-glycero-beta-D-manno-heptose (R05644, EC 2.7.7.70). Catalysed by D-beta-D-heptose 7-phosphate kinase / D-beta-D-heptose 1-phosphate adenosyltransferase: waaE.
Step 5: ADP-D-glycero-beta-D-manno-heptose <=> ADP-L-glycero-beta-D-manno-heptose (R05176, EC 5.1.3.20). Catalysed by ADP-L-glycero-D-manno-heptose 6-epimerase: HPP12_0859.

Pentose phosphate pathway, non-oxidative phase, fructose-6P => ribose-5P (module M00007, complete in this genome)
Step 1: D-Fructose 6-phosphate + D-Glyceraldehyde 3-phosphate <=> D-Erythrose 4-phosphate + D-Xylulose 5-phosphate (R01067, EC 2.2.1.1). Catalysed by transketolase: tktA (HPP12_0356).
Step 2: D-Erythrose 4-phosphate + D-Fructose 6-phosphate <=> Sedoheptulose 7-phosphate + D-Glyceraldehyde 3-phosphate. Sedoheptulose 7-phosphate + D-Glyceraldehyde 3-phosphate <=> D-Erythrose 4-phosphate + D-Fructose 6-phosphate (R08575, EC 2.2.1.2). Catalysed by transaldolase: tal (HPP12_1473).
Step 3: Sedoheptulose 7-phosphate + D-Glyceraldehyde 3-phosphate <=> D-Ribose 5-phosphate + D-Xylulose 5-phosphate (R01641, EC 2.2.1.1). Catalysed by transketolase: tktA.
Step 4: D-Xylulose 5-phosphate <=> D-Ribulose 5-phosphate. D-Ribulose 5-phosphate <=> D-Xylulose 5-phosphate (R01529, EC 5.1.3.1). Catalysed by ribulose-phosphate 3-epimerase: rpe (HPP12_1526).
Step 5: D-Ribulose 5-phosphate <=> D-Ribose 5-phosphate. D-Ribose 5-phosphate <=> D-Ribulose 5-phosphate (R01056, EC 5.3.1.6). Catalysed by ribose 5-phosphate isomerase B: rpiB (HPP12_0580).

Coenzyme A biosynthesis, pantothenate => CoA (module M00120, complete in this genome)
Step 1: Pantothenate <=> D-4'-Phosphopantothenate. ATP + Pantothenate <=> ADP + D-4'-Phosphopantothenate (R03018, EC 2.7.1.33). Catalysed by type III pantothenate kinase: HPP12_0862.
Step 2: D-4'-Phosphopantothenate <=> (R)-4'-Phosphopantothenoyl-L-cysteine. CTP + D-4'-Phosphopantothenate + L-Cysteine <=> CMP + Diphosphate + (R)-4'-Phosphopantothenoyl-L-cysteine (R04231, EC 6.3.2.5). Catalysed by phosphopantothenoylcysteine decarboxylase / phosphopantothenate---cysteine ligase: dfp (HPP12_0847).
Step 3: (R)-4'-Phosphopantothenoyl-L-cysteine <=> Pantetheine 4'-phosphate. (R)-4'-Phosphopantothenoyl-L-cysteine <=> Pantetheine 4'-phosphate + CO2 (R03269, EC 4.1.1.36). Catalysed by phosphopantothenoylcysteine decarboxylase / phosphopantothenate---cysteine ligase: dfp.
Step 4: Pantetheine 4'-phosphate <=> Dephospho-CoA. ATP + Pantetheine 4'-phosphate <=> Diphosphate + Dephospho-CoA (R03035, EC 2.7.7.3). Catalysed by pantetheine-phosphate adenylyltransferase: HPP12_1453.
Step 5: Dephospho-CoA <=> CoA. ATP + Dephospho-CoA <=> ADP + CoA (R00130, EC 2.7.1.24). Catalysed by dephospho-CoA kinase: HPP12_0838.

Biotin biosynthesis, pimeloyl-ACP/CoA => biotin (module M00123, complete in this genome)
Step 1: Pimeloyl-[acyl-carrier protein] <=> 8-Amino-7-oxononanoate. Pimeloyl-[acyl-carrier protein] + L-Alanine <=> 8-Amino-7-oxononanoate + Acyl-carrier protein + CO2 (R10124, EC 2.3.1.47). Catalysed by 8-amino-7-oxononanoate synthase: bioF (HPP12_0605).
Step 2: New starting compound: Pimeloyl-CoA <=> 8-Amino-7-oxononanoate. Pimeloyl-CoA + L-Alanine <=> 8-Amino-7-oxononanoate + CoA + CO2 (R03210, EC 2.3.1.47). Catalysed by 8-amino-7-oxononanoate synthase: bioF.
Step 3: 8-Amino-7-oxononanoate <=> 7,8-Diaminononanoate. S-Adenosyl-L-methionine + 8-Amino-7-oxononanoate <=> S-Adenosyl-4-methylthio-2-oxobutanoate + 7,8-Diaminononanoate (R03231, EC 2.6.1.62). Catalysed by adenosylmethionine---8-amino-7-oxononanoate aminotransferase: bioA (HPP12_0972).
Step 4: 7,8-Diaminononanoate <=> Dethiobiotin. ATP + 7,8-Diaminononanoate + CO2 <=> ADP + Orthophosphate + Dethiobiotin (R03182, EC 6.3.3.3). Catalysed by dethiobiotin synthetase: bioD (HPP12_0025).
Step 5: Dethiobiotin <=> Biotin. Dethiobiotin + Sulfur donor + 2 S-Adenosyl-L-methionine + 2 e- + 2 H+ <=> Biotin + 2 L-Methionine + 2 5'-Deoxyadenosine (R01078, EC 2.8.1.6). Catalysed by biotin synthase: bioB (HPP12_1379).

KDO2-lipid A modification pathway (module M00867, complete in this genome)
Step 1: H. pylori KDO2-lipid A <=> 1-Dephospho-KDO2-lipid A. H. pylori KDO2-lipid A + H2O <=> 1-Dephospho-KDO2-lipid A + Orthophosphate (R12201, EC 3.1.3.-). Catalysed by lipid A 1-phosphatase: HPP12_0019.
Step 2: 1-Dephospho-KDO2-lipid A <=> 1-PEtN-KDO2-lipid A. Phosphatidylethanolamine + 1-Dephospho-KDO2-lipid A <=> Diacylglycerol + 1-PEtN-KDO2-lipid A (R12202, EC 2.7.8.43). Catalysed by lipid A ethanolaminephosphotransferase: HPP12_0020.
Step 3: 1-PEtN-KDO2-lipid A <=> 1-PEtN-KDO-lipid A. 1-PEtN-KDO2-lipid A + H2O <=> 1-PEtN-KDO-lipid A + 3-Deoxy-D-manno-octulosonate (R12219, EC 3.2.1.144). Catalysed by 3-deoxy-D-manno-octulosonic acid-hydrolase: HPP12_0585; 3-deoxy-D-manno-octulosonic acid-hydrolase: HPP12_0586.
Step 4: 1-PEtN-KDO-lipid A <=> 4'-Dephosphorylated 1-PEtN-KDO-lipid A. 1-PEtN-KDO-lipid A + H2O <=> 4'-Dephosphorylated 1-PEtN-KDO-lipid A + Orthophosphate (R12203, EC 3.1.3.-). Catalysed by lipid A 4'-phosphatase: HPP12_1571.
Step 5: 4'-Dephosphorylated 1-PEtN-KDO-lipid A <=> H. pylori KDO-lipid A. 4'-Dephosphorylated 1-PEtN-KDO-lipid A + H2O <=> H. pylori KDO-lipid A + (R)-3-(Tetradecanoyloxy)hexadecanoic acid (R12204, EC 3.1.1.-). Catalysed by lipid A 3-O-deacylase: HPP12_0705.

Molybdenum cofactor biosynthesis, GTP => molybdenum cofactor (module M00880, complete in this genome)
Step 1: GTP <=> (8S)-3',8-Cyclo-7,8-dihydroguanosine 5'-triphosphate. GTP + S-Adenosyl-L-methionine + Reduced acceptor <=> (8S)-3',8-Cyclo-7,8-dihydroguanosine 5'-triphosphate + 5'-Deoxyadenosine + L-Methionine + Acceptor (R09394, EC 4.1.99.22). Catalysed by GTP 3',8-cyclase: moaA (HPP12_0777).
Step 2: (8S)-3',8-Cyclo-7,8-dihydroguanosine 5'-triphosphate <=> Precursor Z. (8S)-3',8-Cyclo-7,8-dihydroguanosine 5'-triphosphate + H2O <=> Precursor Z + Diphosphate (R11372, EC 4.6.1.17). Catalysed by cyclic pyranopterin monophosphate synthase: moaC (HPP12_0805).
